Cardiolipin Biosynthesis CL(16:1(9Z)/16:1(9Z)/22:6(4Z,7Z,10Z,13Z,16Z,19Z)/20:4(5Z,8Z,11Z,14Z)) (SMP0077797, PW078813)

Organism: Bos taurus
Category: Metabolite Pathway / Metabolic
Propagated by homology from SMP0027599

Description:
Cardiolipin (CL) is an important component of the inner mitochondrial membrane where it constitutes about 20% of the total lipid composition. It is essential for the optimal function of numerous enzymes that are involved in mitochondrial energy metabolism. (Wikipedia) Cardiolipin biosynthesis occurs mainly in the mitochondria, but there also exists an alternative synthesis route for CDP-diacylglycerol that takes place in the endoplasmic reticulum. This second route may supplement this pathway. All membrane-localized enzymes are coloured dark green in the image. First, dihydroxyacetone phosphate (or glycerone phosphate) from glycolysis is used by the cytosolic enzyme glycerol-3-phosphate dehydrogenase [NAD(+)] to synthesize sn-glycerol 3-phosphate. Second, the mitochondrial outer membrane enzyme glycerol-3-phosphate acyltransferase esterifies an acyl-group to the sn-1 position of sn-glycerol 3-phosphate to form 1-acyl-sn-glycerol 3-phosphate (lysophosphatidic acid or LPA). Third, the enzyme 1-acyl-sn-glycerol-3-phosphate acyltransferase converts LPA into phosphatidic acid (PA or 1,2-diacyl-sn-glycerol 3-phosphate) by esterifying an acyl-group to the sn-2 position of the glycerol backbone. PA is then transferred to the inner mitochondrial membrane to continue cardiolipin synthesis. Fourth, magnesium-dependent phosphatidate cytidylyltransferase catalyzes the conversion of PA into CDP-diacylglycerol. Fifth, CDP-diacylglycerol--glycerol-3-phosphate 3-phosphatidyltransferase synthesizes phosphatidylglycerophosphate (PGP). Sixth, phosphatidylglycerophosphatase and protein-tyrosine phosphatase dephosphorylates PGP to form phosphatidylglycerol (PG). Last, cardiolipin synthase catalyzes the synthesis of cardiolipin by transferring a phosphatidyl group from a second CDP-diacylglycerol to PG. It requires a divalent metal cation cofactor.

Proteins:
Glycerol-3-phosphate dehydrogenase [NAD(+)], cytoplasmic (GPD1, Q5EA88); Phosphatidate cytidylyltransferase 2 (CDS2, A0JNC1); Dihydroxyacetone phosphate acyltransferase (GNPAT, A4IF87); CDP-diacylglycerol--glycerol-3-phosphate 3-phosphatidyltransferase, mitochondrial (PGS1, Q2KJ28); CRLS1 protein (CRLS1, A5PJS7); Protein tyrosine phosphatase, mitochondrial 1 (PTPMT1, Q2NKZ7); 1-acyl-sn-glycerol-3-phosphate acyltransferase delta (AGPAT4, Q5E9R2)

Metabolites:
CDP-DG(16:1(9Z)/16:1(9Z)); CDP-DG(22:6(4Z,7Z,10Z,13Z,16Z,19Z)/20:4(5Z,8Z,11Z,14Z)); CL(16:1(9Z)/16:1(9Z)/22:6(4Z,7Z,10Z,13Z,16Z,19Z)/20:4(5Z,8Z,11Z,14Z)); Coenzyme A; Cytidine monophosphate; Cytidine triphosphate; Dihydroxyacetone phosphate; Glycerol 3-phosphate; Hydrogen Ion; LPA(16:1(9Z)/0:0); NAD; NADH; PA(16:1(9Z)/16:1(9Z)); PG(16:1(9Z)/16:1(9Z)); PGP(16:1(9Z)/16:1(9Z)); Palmitoleyl-CoA; Phosphate; Pyrophosphate; Water

Reactions:
1. NADH + Dihydroxyacetone phosphate + Hydrogen Ion => NAD + Glycerol 3-phosphate; catalysed by Glycerol-3-phosphate dehydrogenase [NAD(+)], cytoplasmic (GPD1)
2. Palmitoleyl-CoA + Glycerol 3-phosphate => Coenzyme A + LPA(16:1(9Z)/0:0); catalysed by Dihydroxyacetone phosphate acyltransferase (GNPAT)
3. LPA(16:1(9Z)/0:0) + Palmitoleyl-CoA => Coenzyme A + PA(16:1(9Z)/16:1(9Z)); catalysed by 1-acyl-sn-glycerol-3-phosphate acyltransferase delta (AGPAT4)
4. Transport: PA(16:1(9Z)/16:1(9Z)) [Mitochondrial Outer Membrane] => PA(16:1(9Z)/16:1(9Z)) [Mitochondrial Inner Membrane]
5. Cytidine triphosphate + PA(16:1(9Z)/16:1(9Z)) => CDP-DG(16:1(9Z)/16:1(9Z)) + Pyrophosphate; catalysed by Phosphatidate cytidylyltransferase 2 (CDS2); EC 2.7.7.41
6. CDP-DG(16:1(9Z)/16:1(9Z)) + Glycerol 3-phosphate => Cytidine monophosphate + PGP(16:1(9Z)/16:1(9Z)); catalysed by CDP-diacylglycerol--glycerol-3-phosphate 3-phosphatidyltransferase, mitochondrial (PGS1); EC 2.7.8.5
7. PGP(16:1(9Z)/16:1(9Z)) + Water => PG(16:1(9Z)/16:1(9Z)) + Phosphate; catalysed by Protein tyrosine phosphatase, mitochondrial 1 (PTPMT1)
8. PG(16:1(9Z)/16:1(9Z)) + CDP-DG(22:6(4Z,7Z,10Z,13Z,16Z,19Z)/20:4(5Z,8Z,11Z,14Z)) => Cytidine monophosphate + CL(16:1(9Z)/16:1(9Z)/22:6(4Z,7Z,10Z,13Z,16Z,19Z)/20:4(5Z,8Z,11Z,14Z)); catalysed by CRLS1 protein (CRLS1)

Linked pathways:
Glycolysis via Dihydroxyacetone phosphate

References:
PMID 22409430, PMID 16305752, PMID 19393038